Citrate cycle (TCA cycle) in Lacticaseibacillus rhamnosus
Subsystem of Lactobacillus rhamnosus strain 186_LRHA (Tjmoutinho/Lactobacillus), a genome-scale metabolic model of Lacticaseibacillus rhamnosus. It holds 3 reactions and 2 genes.
The model file names no subsystems; reactions are grouped by the subsystem or pathway that their identifiers have in BiGG, VMH, KEGG or MetaCyc, so a group may be only a fragment of its pathway.

1. (S)-malate hydro-lyase (fumarate-forming) (rxn00799_c), EC 4.2.1.2
   L-Malate ⇌ H2O + Fumarate  (cytosol)
   Genes: 47715__SBML_DOTeSBML_DOT__peg_._2686

2. 3-Carboxy-1-hydroxypropyl-ThPP:lipoamde (rxn02376_c), EC 1.2.4.2
   Lipoamide + 3-Carboxy-1-hydroxypropyl-ThPP ⇌ TPP + S-Succinyldihydrolipoamide  (cytosol)
   Genes: 47715__SBML_DOTeSBML_DOT__peg_._1744

3. 2-Oxoglutarate:Thiamin diphosphate 2-oxidoreductase(decarboxylating (rxn00441_c), EC 1.2.4.2
   2-Oxoglutarate + TPP + H+ → CO2 + 3-Carboxy-1-hydroxypropyl-ThPP  (cytosol)
   Genes: 47715__SBML_DOTeSBML_DOT__peg_._1744